A KEGG organism pathway
Organism: Alteromonas macleodii ATCC 27126 (Prokaryotes > Bacteria > other Gammaproteobacteria > Alteromonas)
Derived from the reference map by orthology, which does not show that the pathway is active here.

Reactions
Homogentisate => 4-Maleylacetoacetate. Homogentisate + Oxygen <=> 4-Maleylacetoacetate (R02519, EC 1.13.11.5). Catalysed by homogentisate 1,2-dioxygenase: MASE_07050.
4-Maleylacetoacetate <=> 4-Fumarylacetoacetate (R03181, EC 5.2.1.2). Catalysed by maleylacetoacetate isomerase: MASE_05150.
4-Fumarylacetoacetate => Fumarate + Acetoacetate. Acetoacetate + Fumarate <=> 4-Fumarylacetoacetate + H2O (R01364, EC 3.7.1.2). Catalysed by fumarylacetoacetate (FAA) hydrolase: MASE_05145.
Acrylamide => Acrylic acid. Acrylic acid + Ammonia <=> Acrylamide + H2O (R05551, EC 3.5.1.4). Catalysed by amidase: MASE_07265, MASE_18820.
2-Phenylacetamide => Phenylacetic acid. 2-Phenylacetamide + H2O <=> Phenylacetic acid + Ammonia (R02540, EC 3.5.1.4). Catalysed by amidase: MASE_07265, MASE_18820.

Name of this pathway: Styrene degradation - Alteromonas macleodii ATCC 27126
KEGG pathway amac00643
Class: Metabolism > Xenobiotics biodegradation and metabolism
